One subsystem of B_producta (DriesClose/Validation-PaRMMoSaHN), a genome-scale metabolic model of an organism or community that the file does not name: 3 reactions and 1 gene.

1. 3-oxoadipate:NAD+ oxidoreductase, EC 1.3.1.32
   H+ + NADH + Maleylacetate => NAD + 3-Oxoadipate  (cytosol)
   Genes: OCPOBL_13455

2. 3-oxoadipate:NADP+ oxidoreductase, EC 1.3.1.32
   H+ + NADPH + Maleylacetate => NADP + 3-Oxoadipate  (cytosol)
   Genes: OCPOBL_13455

3. maleylacetate reductase, EC 1.3.1.32
   H+ + NADH + 5-Methylmaleylacetate => NAD + 2-Methyl-3-oxoadipate  (cytosol)
   Genes: OCPOBL_13455

Subsystem: pentachlorophenol degradation